One subsystem of AGORA2 Lactobacillus johnsonii pf01, a genome-scale metabolic model of Lactobacillus johnsonii pf01, version 2.01: 18 reactions and 18 genes.
Reactions are grouped by the subsystem they have in other AGORA2 strains.

1. 1,4-beta-D-Glucan glucohydrolase, EC 3.2.1.21
   cellobiose + H2O => 2 D-glucose  (cytoplasm)
   Genes: PF01_RS08425 or WP_004896769.1 or PF01_RS00445

2. beta-glucosidase (methyl-alpha-D-glucoside), EC 3.2.1.21
   H2O + alpha-Methyl-D-glucoside <=> D-glucose + methanol  (cytoplasm)
   Genes: PF01_RS08425 or PF01_RS00445 or WP_004896769.1

3. beta-glucosidase, EC 3.2.1.21
   H2O + beta-Methylglucoside <=> D-glucose + methanol  (cytoplasm)
   Genes: PF01_RS08425 or WP_004896769.1 or PF01_RS00445

4. Maltose phosphorylase, EC 2.4.1.8
   Maltose + phosphate <=> beta D-Glucose 1-phosphate + D-glucose  (cytoplasm)
   Genes: ((PF01_RS08525 or WP_004898725.1) and PF01_RS08525) or H0I41_RS00930 [WP_004896037.1]

5. alpha,alpha-Trehalose:orthophosphate beta-D-glucosyltransferase, EC 2.4.1.64
   phosphate + Trehalose <=> beta D-Glucose 1-phosphate + D-glucose  (cytoplasm)
   Genes: (WP_004898725.1 or PF01_RS08525) and PF01_RS08525

6. Sucrose:sucrose 1F-beta-D-fructosyltransferase
   2 Sucrose <=> 1F-beta-D-Fructosylsucrose + D-glucose  (cytoplasm)
   Genes: WP_004897876.1 or PF01_RS05810

7. Maltodextrin glucosidase (dextrin), EC 3.2.1.20
   Dextrin + 5 H2O => 6 D-glucose  (cytoplasm)
   Genes: PF01_RS08515

8. beta-fructofuranosidase, EC 3.2.1.26
   H2O + Sucrose 6-phosphate => D-Fructose + D-Glucose 6-phosphate  (cytoplasm)
   Genes: PF01_RS00455 or PF01_RS06835

9. 3 phospho D glyceroyl phosphate alpha D glucose 1 phosphate 6 phosphotransferase
   3-Phospho-D-glyceroyl phosphate + D-Glucose 1-phosphate <=> 3-Phospho-D-glycerate + Alpha-D-Glucose 1,6-bisphosphate  (cytoplasm)
   Genes: PF01_RS03755

10. Isomaltose 6-alpha-D-glucanohydrolase, EC 3.2.1.10
   H2O + Isomaltose, Brachiose => 2 D-glucose  (cytoplasm)
   Genes: PF01_RS08515

11. maltose-6-phosphate hydrolase, EC 3.2.1.122
   H2O + Maltose 6-phosphate => D-Glucose 6-phosphate + D-glucose  (cytoplasm)
   Genes: PF01_RS06265

12. Maltodextrin glucosidase (maltoheptaose), EC 3.2.1.1
   H2O + maltoheptaose => D-glucose + Maltohexaose  (cytoplasm)
   Genes: PF01_RS08515

13. Maltodextrin glucosidase (maltohexaose), EC 3.2.1.1
   H2O + Maltohexaose => D-glucose + maltopentaose  (cytoplasm)
   Genes: PF01_RS08515

14. Maltodextrin glucosidase (maltopentaose), EC 3.2.1.1
   H2O + maltopentaose => D-glucose + Maltotetraose  (cytoplasm)
   Genes: PF01_RS08515

15. Maltodextrin glucosidase (maltotetraose), EC 3.2.1.1
   H2O + Maltotetraose => D-glucose + maltotriose  (cytoplasm)
   Genes: PF01_RS08515

16. Maltodextrin Glucosidase (Maltotriose), EC 3.2.1.20
   H2O + maltotriose => D-glucose + Maltose  (cytoplasm)
   Genes: PF01_RS08515

17. Alpha-Glucosidase, EC 3.2.1.20
   H2O + Maltose => 2 D-glucose  (cytoplasm)
   Genes: PF01_RS08515 or WP_004898021.1 or PF01_RS06585 or WP_004898720.1 or PF01_RS08005

18. trehalose-6-phosphate hydrolase, EC 3.2.1.93
   H2O + alpha,alpha-Trehalose 6-phosphate => D-Glucose 6-phosphate + D-glucose  (cytoplasm)
   Genes: PF01_RS01205

Genes: PF01_RS08425, WP_004896769.1, PF01_RS00445, PF01_RS08515, PF01_RS00455, PF01_RS06835, PF01_RS03755, WP_004898021.1, PF01_RS06585, WP_004898720.1, PF01_RS08005, PF01_RS06265, PF01_RS08525, WP_004898725.1, H0I41_RS00930, WP_004897876.1, PF01_RS05810, PF01_RS01205

Subsystem: Starch and sucrose metabolism